A KEGG organism pathway
Organism: Burkholderia glumae BGR1 (Prokaryotes > Bacteria > Betaproteobacteria > Burkholderia)
Derived from the reference map by orthology, which does not show that the pathway is active here.

Reaction sequence 1:
1) ADP => dADP. dADP + Thioredoxin disulfide + H2O <=> Thioredoxin + ADP (R02017, EC 1.17.4.1). Catalysed by ribonucleoside-diphosphate reductase alpha chain: bglu_1g04960; ribonucleoside-diphosphate reductase beta chain: bglu_1g04970, bglu_2g05290.
2) dADP <=> dATP. ATP + dADP <=> ADP + dATP (R01137, EC 2.7.4.6). Catalysed by nucleoside-diphosphate kinase: bglu_1g14470.
3) New starting compound: GDP => dGDP. dGDP + Thioredoxin disulfide + H2O <=> GDP + Thioredoxin (R02019, EC 1.17.4.1). Catalysed by ribonucleoside-diphosphate reductase alpha chain: bglu_1g04960; ribonucleoside-diphosphate reductase beta chain: bglu_1g04970, bglu_2g05290.
4) dGDP <=> dGTP. ATP + dGDP <=> ADP + dGTP (R01857, EC 2.7.4.6). Catalysed by nucleoside-diphosphate kinase: bglu_1g14470.
5) New starting compound: CDP => dCDP. dCDP + Thioredoxin disulfide + H2O <=> Thioredoxin + CDP (R02024, EC 1.17.4.1). Catalysed by ribonucleoside-diphosphate reductase alpha chain: bglu_1g04960; ribonucleoside-diphosphate reductase beta chain: bglu_1g04970, bglu_2g05290.
6) dCDP <=> dCTP. ATP + dCDP <=> ADP + dCTP (R02326, EC 2.7.4.6). Catalysed by nucleoside-diphosphate kinase: bglu_1g14470.
7) New starting compound: UDP <=> dUDP. dUDP + Thioredoxin disulfide + H2O <=> Thioredoxin + UDP (R02018, EC 1.17.4.1). Catalysed by ribonucleoside-diphosphate reductase alpha chain: bglu_1g04960; ribonucleoside-diphosphate reductase beta chain: bglu_1g04970, bglu_2g05290.
8) dUDP <=> dUTP. ATP + dUDP <=> ADP + dUTP (R02331, EC 2.7.4.6). Catalysed by nucleoside-diphosphate kinase: bglu_1g14470.

Reaction sequence 2:
1) UDP <=> dUDP. Reaction R02018 (bglu_1g04960, bglu_1g04970, bglu_2g05290), as in step 7 of reaction sequence 1.
2) dUDP <=> dUTP. Reaction R02331 (bglu_1g14470), as in step 8 of reaction sequence 1.
3) dUTP => dUMP. dUTP + H2O <=> dUMP + Diphosphate (R02100, EC 3.6.1.23). Catalysed by dUTP diphosphatase: bglu_1g28800.
4) dUMP => dTMP. dUMP + 5,10-Methylenetetrahydrofolate <=> Dihydrofolate + dTMP (R02101, EC 2.1.1.45). Catalysed by thymidylate synthase: bglu_1g09170, bglu_2g17520.
5) dTMP => dTDP. ATP + dTMP <=> ADP + dTDP (R02094, EC 2.7.4.9). Catalysed by dTMP kinase: bglu_1g13790.
6) dTDP <=> dTTP. ATP + dTDP <=> ADP + dTTP (R02093, EC 2.7.4.6). Catalysed by nucleoside-diphosphate kinase: bglu_1g14470.

Reaction sequence 3:
1) IMP => Xanthosine 5'-phosphate. IMP + NAD+ + H2O <=> Xanthosine 5'-phosphate + NADH + H+ (R01130, EC 1.1.1.205). Catalysed by IMP dehydrogenase: bglu_1g12980.
2) Xanthosine 5'-phosphate => GMP. ATP + Xanthosine 5'-phosphate + Ammonia <=> AMP + Diphosphate + GMP (R01230, EC 6.3.5.2). Catalysed by GMP synthase (glutamine-hydrolysing): bglu_1g00460, bglu_1g13000. Alternatively: ATP + Xanthosine 5'-phosphate + L-Glutamine + H2O <=> AMP + Diphosphate + GMP + L-Glutamate (R01231, EC 6.3.5.2). Catalysed by GMP synthase (glutamine-hydrolysing): bglu_1g00460, bglu_1g13000.
3) GMP <=> GDP. ATP + GMP <=> ADP + GDP (R00332, EC 2.7.4.8). Catalysed by guanylate kinase: bglu_1g08300.
4) GDP <=> GTP. ATP + GDP <=> ADP + GTP (R00330, EC 2.7.4.6). Catalysed by nucleoside-diphosphate kinase: bglu_1g14470.

Reaction sequence 4:
1) UMP <=> UDP. ATP + UMP <=> ADP + UDP (R00158, EC 2.7.4.22). Catalysed by uridylate kinase: bglu_1g12740.
2) UDP <=> UTP. ATP + UDP <=> ADP + UTP (R00156, EC 2.7.4.6). Catalysed by nucleoside-diphosphate kinase: bglu_1g14470.
3) UTP => CTP. ATP + UTP + Ammonia <=> ADP + Orthophosphate + CTP (R00571, EC 6.3.4.2). Catalysed by CTP synthase: bglu_1g24530. Alternatively: ATP + UTP + L-Glutamine + H2O <=> ADP + Orthophosphate + CTP + L-Glutamate (R00573, EC 6.3.4.2). Catalysed by CTP synthase: bglu_1g24530.
4) CTP <=> CDP. ATP + CDP <=> ADP + CTP (R00570, EC 2.7.4.6). Catalysed by nucleoside-diphosphate kinase: bglu_1g14470.

Reaction sequence 5 (genes listed for only part of it):
1) AMP => IMP. Reaction R00181. No gene is listed for this step.
2) IMP => Inosine. IMP + H2O <=> Inosine + Orthophosphate (R01126, EC 3.1.3.5). Catalysed by 5'/3'-nucleotidase: bglu_1g14390.
3) From the substrate of step 1: AMP => Adenosine. AMP + H2O <=> Adenosine + Orthophosphate (R00183, EC 3.1.3.5). Catalysed by 5'/3'-nucleotidase: bglu_1g14390.
4) Adenosine => Inosine. Adenosine + H2O <=> Inosine + Ammonia (R01560, EC 3.5.4.4). Catalysed by purine-nucleoside/S-methyl-5'-thioadenosine phosphorylase / adenosine deaminase: bglu_1g14700.
5) Inosine <=> Hypoxanthine. Inosine + Orthophosphate <=> Hypoxanthine + alpha-D-Ribose 1-phosphate (R01863, EC 2.4.2.1). Catalysed by purine-nucleoside/S-methyl-5'-thioadenosine phosphorylase / adenosine deaminase: bglu_1g14700.
6) Hypoxanthine => Xanthine. Hypoxanthine + NAD+ + H2O <=> Xanthine + NADH + H+ (R01768, EC 1.17.1.4). Catalysed by xanthine dehydrogenase small subunit: bglu_1g06990; xanthine dehydrogenase large subunit: bglu_1g07000.
7) Xanthine => Urate. Xanthine + NAD+ + H2O <=> Urate + NADH + H+ (R02103, EC 1.17.1.4). Catalysed by xanthine dehydrogenase small subunit: bglu_1g06990; xanthine dehydrogenase large subunit: bglu_1g07000.

Reaction sequence 6:
1) IMP => N6-(1,2-Dicarboxyethyl)-AMP. GTP + IMP + L-Aspartate <=> GDP + Orthophosphate + N6-(1,2-Dicarboxyethyl)-AMP (R01135, EC 6.3.4.4). Catalysed by adenylosuccinate synthase: bglu_1g14610.
2) N6-(1,2-Dicarboxyethyl)-AMP => AMP. N6-(1,2-Dicarboxyethyl)-AMP <=> Fumarate + AMP (R01083, EC 4.3.2.2). Catalysed by adenylosuccinate lyase: bglu_1g05560.
3) AMP <=> ADP. ATP + AMP <=> 2 ADP (R00127, EC 2.7.4.3). Catalysed by adenylate kinase: bglu_1g29120.
4) ADP <=> ATP. ATP + NDP <=> ADP + Nucleoside triphosphate (R00331, EC 2.7.4.6). Catalysed by nucleoside-diphosphate kinase: bglu_1g14470.

Reaction sequence 7:
1) GMP => Guanosine. GMP + H2O <=> Guanosine + Orthophosphate (R01227, EC 3.1.3.5). Catalysed by 5'/3'-nucleotidase: bglu_1g14390.
2) Guanosine <=> Guanine. Guanosine + Orthophosphate <=> Guanine + alpha-D-Ribose 1-phosphate (R02147, EC 2.4.2.1). Catalysed by purine-nucleoside/S-methyl-5'-thioadenosine phosphorylase / adenosine deaminase: bglu_1g14700.
3) Guanine => Xanthine. Guanine + H2O <=> Xanthine + Ammonia (R01676, EC 3.5.4.3). Catalysed by guanine deaminase: bglu_1g08460.
4) Xanthine => Urate. Reaction R02103 (bglu_1g06990, bglu_1g07000), as in step 7 of reaction sequence 5.

Further reactions:
AMP => Adenine. AMP + H2O <=> Adenine + D-Ribose 5-phosphate (R00182, EC 3.2.2.4). Catalysed by AMP nucleosidase: bglu_2g16160.
Adenine <=> AMP. AMP + Diphosphate <=> Adenine + 5-Phospho-alpha-D-ribose 1-diphosphate (R00190, EC 2.4.2.7). Catalysed by adenine phosphoribosyltransferase: bglu_1g31140.
Adenine => Hypoxanthine. Adenine + H2O <=> Hypoxanthine + Ammonia (R01244, EC 3.5.4.2). Catalysed by adenine deaminase: bglu_1g08480.
Hypoxanthine => IMP. IMP + Diphosphate <=> Hypoxanthine + 5-Phospho-alpha-D-ribose 1-diphosphate (R01132, EC 2.4.2.8). Catalysed by hypoxanthine phosphoribosyltransferase: bglu_1g04910.
dGTP => Deoxyguanosine. dGTP + H2O <=> Deoxyguanosine + Triphosphate (R01856, EC 3.1.5.1). Catalysed by dGTPase: bglu_1g01530, bglu_1g03050.
dGMP => Deoxyguanosine. dGMP + H2O <=> Deoxyguanosine + Orthophosphate (R01968, EC 3.1.3.5). Catalysed by 5'/3'-nucleotidase: bglu_1g14390.
Guanine => GMP. GMP + Diphosphate <=> Guanine + 5-Phospho-alpha-D-ribose 1-diphosphate (R01229, EC 2.4.2.8). Catalysed by hypoxanthine phosphoribosyltransferase: bglu_1g04910.
dGMP <=> dGDP. ATP + dGMP <=> ADP + dGDP (R02090, EC 2.7.4.8). Catalysed by guanylate kinase: bglu_1g08300.
Cytosine => Uracil. Cytosine + H2O <=> Uracil + Ammonia (R00974, EC 3.5.4.1). Catalysed by cytosine/creatinine deaminase: bglu_2g12710.
Uracil => UMP. UMP + Diphosphate <=> Uracil + 5-Phospho-alpha-D-ribose 1-diphosphate (R00966, EC 2.4.2.9). Catalysed by uracil phosphoribosyltransferase: bglu_1g26340; pyrimidine operon attenuation protein / uracil phosphoribosyltransferase: bglu_1g07210.
UMP => Uridine. UMP + H2O <=> Uridine + Orthophosphate (R00963, EC 3.1.3.5). Catalysed by 5'/3'-nucleotidase: bglu_1g14390.
CMP => Cytidine. CMP + H2O <=> Cytidine + Orthophosphate (R00511, EC 3.1.3.5). Catalysed by 5'/3'-nucleotidase: bglu_1g14390.
CMP <=> CDP. ATP + CMP <=> ADP + CDP (R00512, EC 2.7.4.25). Catalysed by CMP/dCMP kinase: bglu_1g08790.
Cytidine => Uridine. Cytidine + H2O <=> Uridine + Ammonia (R01878, EC 3.5.4.5). Catalysed by cytidine deaminase: bglu_2g17240.
dUMP => dUDP. ATP + dUMP <=> ADP + dUDP (R02098, EC 2.7.4.9). Catalysed by dTMP kinase: bglu_1g13790.
dUMP => Deoxyuridine. dUMP + H2O <=> Deoxyuridine + Orthophosphate (R02102, EC 3.1.3.5). Catalysed by 5'/3'-nucleotidase: bglu_1g14390.
dCMP => Deoxycytidine. dCMP + H2O <=> Deoxycytidine + Orthophosphate (R01664, EC 3.1.3.5). Catalysed by 5'/3'-nucleotidase: bglu_1g14390.
dCMP <=> dCDP. ATP + dCMP <=> ADP + dCDP (R01665, EC 2.7.4.25). Catalysed by CMP/dCMP kinase: bglu_1g08790.
Deoxycytidine => Deoxyuridine. Deoxycytidine + H2O <=> Deoxyuridine + Ammonia (R02485, EC 3.5.4.5). Catalysed by cytidine deaminase: bglu_2g17240.
dCTP => dUTP. dCTP + H2O <=> dUTP + Ammonia (R02325, EC 3.5.4.13). Catalysed by dCTP deaminase: bglu_1g27990.
dTMP => Thymidine. dTMP + H2O <=> Thymidine + Orthophosphate (R01569, EC 3.1.3.5). Catalysed by 5'/3'-nucleotidase: bglu_1g14390.
dTTP => dTMP. dTTP + H2O <=> dTMP + Diphosphate (R11323, EC 3.6.1.-). Catalysed by nucleoside triphosphate pyrophosphatase: bglu_1g26410.
Adenosine <=> AMP. ATP + Adenosine <=> ADP + AMP (R00185, EC 2.7.1.20). Catalysed by adenosine kinase: bglu_1g05020.
Adenosine <=> Adenine. Adenosine + Orthophosphate <=> Adenine + alpha-D-Ribose 1-phosphate (R01561, EC 2.4.2.1). Catalysed by purine-nucleoside/S-methyl-5'-thioadenosine phosphorylase / adenosine deaminase: bglu_1g14700.
Xanthine => Xanthosine 5'-phosphate. Xanthosine 5'-phosphate + Diphosphate <=> Xanthine + 5-Phospho-alpha-D-ribose 1-diphosphate (R02142, EC 2.4.2.8). Catalysed by hypoxanthine phosphoribosyltransferase: bglu_1g04910.
Xanthosine 5'-phosphate => Xanthosine. Xanthosine 5'-phosphate + H2O <=> Xanthosine + Orthophosphate (R02719, EC 3.1.3.5). Catalysed by 5'/3'-nucleotidase: bglu_1g14390.
UTP => UMP. UTP + H2O <=> UMP + Diphosphate (R00662, EC 3.6.1.-). Catalysed by nucleoside triphosphate pyrophosphatase: bglu_1g26410.
CTP => CMP. CTP + H2O <=> CMP + Diphosphate (R00515, EC 3.6.1.-). Catalysed by nucleoside triphosphate pyrophosphatase: bglu_1g26410.
XTP => Xanthosine 5'-phosphate. XTP + H2O <=> Xanthosine 5'-phosphate + Diphosphate (R02720, EC 3.6.1.66). Catalysed by XTP/dITP diphosphohydrolase: bglu_1g08270.
dIDP <=> dITP. ATP + dIDP <=> ADP + dITP (R03530, EC 2.7.4.6). Catalysed by nucleoside-diphosphate kinase: bglu_1g14470.
dITP => 2'-Deoxyinosine 5'-phosphate. dITP + H2O <=> 2'-Deoxyinosine 5'-phosphate + Diphosphate (R03531, EC 3.6.1.66). Catalysed by XTP/dITP diphosphohydrolase: bglu_1g08270.
2'-Deoxyinosine 5'-phosphate => Deoxyinosine. 2'-Deoxyinosine 5'-phosphate + H2O <=> Deoxyinosine + Orthophosphate (R12958, EC 3.1.3.5). Catalysed by 5'/3'-nucleotidase: bglu_1g14390.
IDP <=> ITP. ATP + IDP <=> ADP + ITP (R00722, EC 2.7.4.6). Catalysed by nucleoside-diphosphate kinase: bglu_1g14470.
dAMP <=> dADP. ATP + dAMP <=> ADP + dADP (R01547, EC 2.7.4.3). Catalysed by adenylate kinase: bglu_1g29120.
dAMP => Deoxyadenosine. dAMP + H2O <=> Deoxyadenosine + Orthophosphate (R02088, EC 3.1.3.5). Catalysed by 5'/3'-nucleotidase: bglu_1g14390.

The pathway described above: Nucleotide metabolism - Burkholderia glumae BGR1
KEGG pathway bgl01232
Class: Pathway map

Modules complete in this genome:
Adenine ribonucleotide biosynthesis, IMP => ADP,ATP (M00049)
Guanine ribonucleotide biosynthesis, IMP => GDP,GTP (M00050)
Pyrimidine ribonucleotide biosynthesis, UMP => UDP/UTP,CDP/CTP (M00052)
Deoxyribonucleotide biosynthesis, ADP/GDP/CDP/UDP => dATP/dGTP/dCTP/dUTP (M00053)
Pyrimidine deoxyribonucleotide biosynthesis, UDP => dTTP (M00938)
Guanine ribonucleotide degradation, GMP => Urate (M00959)
Adenine ribonucleotide degradation, AMP => Urate (M00958)
